Organism: Bos taurus
Category: Metabolic
Propagated by homology from PW040228

Description
A triglyceride (TG, triacylglycerol, TAG, or triacylglyceride) is an ester derived from glycerol and three fatty acids. Triglycerides are the main constituents of body fat in humans and other animals, as well as vegetable fat. They are also present in the blood to enable the bidirectional transference of adipose fat and blood glucose from the liver, and are a major component of human skin oils. (Wikipedia) De novo biosynthesis of triglycerides is also known as the phosphatidic acid pathway, and it is mainly associated with the liver and adipose tissue. All membrane-localized enzymes are coloured dark green in the image. First, dihydroxyacetone phosphate (or glycerone phosphate) from glycolysis is used by the cytosolic enzyme glycerol-3-phosphate dehydrogenase [NAD(+)] to synthesize sn-glycerol 3-phosphate. Second, the mitochondrial outer membrane enzyme glycerol-3-phosphate acyltransferase esterifies an acyl-group to the sn-1 position of sn-glycerol 3-phosphate to form 1-acyl-sn-glycerol 3-phosphate (lysophosphatidic acid or LPA). The next three steps are localized to the endoplasmic reticulum membrane. The enzyme 1-acyl-sn-glycerol-3-phosphate acyltransferase converts LPA into phosphatidic acid (1,2-diacyl-sn-glycerol 3-phosphate) by esterifying an acyl-group to the sn-2 position of the glycerol backbone. Next, magnesium-dependent phosphatidate phosphatase catalyzes the conversion of phosphatidic acid into diacylglycerol. Last, the enzyme diacylglycerol O-acyltransferase synthesizes triacylglycerol from diacylglycerol and a fatty acyl-CoA.

Reactions among these elements
1. Dihydroxyacetone phosphate + NADH => Glycerol 3-phosphate + NAD; catalysed by Glycerol-3-phosphate dehydrogenase [NAD(+)], cytoplasmic (GPD1)
2. Anteisopentacosanoyl-CoA + Glycerol 3-phosphate => Coenzyme A + LysoPA(a-25:0/0:0); catalysed by Glycerol-3-phosphate acyltransferase (GNPAT)
3. LysoPA(a-25:0/0:0) + Isotetradecanoyl-CoA => Coenzyme A + PA(a-25:0/i-14:0); catalysed by 1-Acyl-sn-glycerol-3-phosphate acyltransferase (AGPAT1)
4. PA(a-25:0/i-14:0) + Water => DG(a-25:0/i-14:0/0:0) + Phosphate; catalysed by Phosphatidate phosphatase
5. DG(a-25:0/i-14:0/0:0) + Nonadecanoyl-CoA => TG(a-25:0/i-14:0/19:0) + Coenzyme A; catalysed by Diacylglycerol O-acyltransferase

Proteins
Glycerol-3-phosphate dehydrogenase [NAD(+)], cytoplasmic (GPD1, Q5EA88)

Metabolites
Anteisopentacosanoyl-CoA; Coenzyme A; DG(a-25:0/i-14:0/0:0); Dihydroxyacetone phosphate; Glycerol 3-phosphate; Hydrogen Ion; Isotetradecanoyl-CoA; LysoPA(a-25:0/0:0); NAD; NADH; Nonadecanoyl-CoA; PA(a-25:0/i-14:0); Phosphate; TG(a-25:0/i-14:0/19:0); Water

Pathway: De Novo Triacylglycerol Biosynthesis TG(a-25:0/i-14:0/19:0) (PW165051)